Riboflavin metabolism - Pandoraea sp. XJJ-1
KEGG pathway panx00740
Organism: Pandoraea sp. XJJ-1 (Prokaryotes > Bacteria > Betaproteobacteria > Pandoraea)
The steps and any description are KEGG's general ones. This genome's genes are matched to them by orthology.
Only part of this genome's gene assignments is listed here.
Class: Metabolism > Metabolism of cofactors and vitamins

Reactions
  GTP => 2,5-Diamino-6-(5-phospho-D-ribosylamino)pyrimidin-4(3H)-one. GTP + 4 H2O <=> Formate + 2,5-Diamino-6-(5-phospho-D-ribosylamino)pyrimidin-4(3H)-one + 2 Orthophosphate (R00425, EC 3.5.4.25). Catalysed by GTP cyclohydrolase II: ribA (OYT13_07420); 3,4-dihydroxy 2-butanone 4-phosphate synthase / GTP cyclohydrolase II: ribBA (OYT13_05025).
  2,5-Diamino-6-(5-phospho-D-ribosylamino)pyrimidin-4(3H)-one => 5-Amino-6-(5'-phosphoribosylamino)uracil. 2,5-Diamino-6-(5-phospho-D-ribosylamino)pyrimidin-4(3H)-one + H2O <=> 5-Amino-6-(5'-phosphoribosylamino)uracil + Ammonia (R03459, EC 3.5.4.26). Catalysed by diaminohydroxyphosphoribosylaminopyrimidine deaminase / 5-amino-6-(5-phosphoribosylamino)uracil reductase: ribD (OYT13_05075).
  5-Amino-6-(5'-phosphoribosylamino)uracil => 5-Amino-6-(5'-phospho-D-ribitylamino)uracil. 5-Amino-6-(5'-phospho-D-ribitylamino)uracil + NADP+ <=> 5-Amino-6-(5'-phosphoribosylamino)uracil + NADPH + H+ (R03458, EC 1.1.1.193). Catalysed by diaminohydroxyphosphoribosylaminopyrimidine deaminase / 5-amino-6-(5-phosphoribosylamino)uracil reductase: ribD.
  D-Ribulose 5-phosphate => L-3,4-Dihydroxybutan-2-one 4-phosphate. D-Ribulose 5-phosphate <=> L-3,4-Dihydroxybutan-2-one 4-phosphate + Formate (R07281, EC 4.1.99.12). Catalysed by 3,4-dihydroxy 2-butanone 4-phosphate synthase: ribB (OYT13_16470); 3,4-dihydroxy 2-butanone 4-phosphate synthase / GTP cyclohydrolase II: ribBA.
  5-Amino-6-(1-D-ribitylamino)uracil + L-3,4-Dihydroxybutan-2-one 4-phosphate => 6,7-Dimethyl-8-(D-ribityl)lumazine. 5-Amino-6-(1-D-ribitylamino)uracil + L-3,4-Dihydroxybutan-2-one 4-phosphate <=> 6,7-Dimethyl-8-(D-ribityl)lumazine + 2 H2O + Orthophosphate (R04457, EC 2.5.1.78). Catalysed by 6,7-dimethyl-8-ribityllumazine synthase: ribH (OYT13_05020).
